Phospholipid Biosynthesis in Saccharomyces cerevisiae S288C
Subsystem of cerevisiaeMod1 (notblank/Sacaromises-B-and-C), a genome-scale metabolic model of Saccharomyces cerevisiae S288C. It holds 34 reactions and 32 genes.
The model file names no subsystems; reactions are grouped by the subsystem or pathway that their identifiers have in BiGG, VMH, KEGG or MetaCyc, so a group may be only a fragment of its pathway.

1. CDP Diacylglycerol synthetase  yeast specific  mitochondrial (DASYNm_SC)
   CTP + H+ + 0.01 Phosphatidate yeast specific <-> 0.01 CDPdiacylglycerol yeast specific + Diphosphate  (mitochondria)
   Genes: CDS1

2. CDP diacylglycerol  serine O phosphatidyltransferae  yeast specific  mitochondrial (CDPDGPm_SC)
   0.01 CDPdiacylglycerol yeast specific + Glycerol 3-phosphate <-> CMP + H+ + 0.01 Phosphatidylglycerophosphate yeast specific  (mitochondria)
   Genes: PGS1

3. Phosphatidylglycerol phosphate phosphatase A  yeast specific  mitochondrial (PGPPAm_SC)
   H2O + 0.01 Phosphatidylglycerophosphate yeast specific -> 0.01 Phosphatidylglycerol yeast specific + Phosphate  (mitochondria)

4. Cardiolipin synthase  yeast specific  mitochondrial (CLPNSm_SC)
   0.01 CDPdiacylglycerol yeast specific + 0.01 Phosphatidylglycerol yeast specific -> 0.01 Cardiolipin yeast specific + CMP + H+  (mitochondria)
   Genes: CRD1

5. Phosphatidylserine synthase  yeast specific  mitochondrial (PSERSm_SC)
   0.01 CDPdiacylglycerol yeast specific + L-Serine <-> CMP + H+ + 0.01 Phosphatidylserine yeast specific  (mitochondria)
   Genes: CHO1

6. Phosphatidylserine decarboxylase  yeast specific  mitochondrial (PSERDm_SC)
   H+ + 0.01 Phosphatidylserine yeast specific -> CO2 + 0.01 Phosphatidylethanolamine yeast specific  (mitochondria)
   Genes: PSD1

7. Glycerol 3 phosphate acyltransferase  glycerol 3 phosphate   yeast specific (GAT1_SC)
   0.02 Decanoyl-CoA (n-C10:0CoA) + 0.06 Dodecanoyl-CoA (n-C12:0CoA) + Glycerol 3-phosphate + 0.17 Hexadecenoyl-CoA (n-C16:1CoA) + 0.09 Octadecynoyl CoA n C182CoA + 0.24 Octadecenoyl-CoA (n-C18:1CoA) + 0.27 Palmitoyl-CoA (n-C16:0CoA) + 0.05 Stearoyl-CoA (n-C18:0CoA) + 0.1 Tetradecanoyl-CoA (n-C14:0CoA) -> 0.01 1 Acyl sn glycerol 3 phosphate + CoA  (cytosol)
   Genes: GPT2 or SCT1

8. 1 Acyl glycerol 3 phosphate acyltransferase  yeast specific (AGAT_SC)
   0.01 1 Acyl sn glycerol 3 phosphate + 0.02 Decanoyl-CoA (n-C10:0CoA) + 0.06 Dodecanoyl-CoA (n-C12:0CoA) + 0.17 Hexadecenoyl-CoA (n-C16:1CoA) + 0.09 Octadecynoyl CoA n C182CoA + 0.24 Octadecenoyl-CoA (n-C18:1CoA) + 0.27 Palmitoyl-CoA (n-C16:0CoA) + 0.05 Stearoyl-CoA (n-C18:0CoA) + 0.1 Tetradecanoyl-CoA (n-C14:0CoA) -> CoA + 0.01 Phosphatidate yeast specific  (cytosol)
   Genes: SLC1 or unknown gene

9. Diacylglycerol pyrophosphate phosphatase  yeast specific (DAGPYP_SC)
   H2O + 0.01 Phosphatidate yeast specific -> 0.01 1 2 Diacylglycerol yeast specific + Phosphate  (cytosol)
   Genes: LPP1 or DPP1

10. Diacylglycerol cholinephosphotransferase  yeast specific (DAGCPT_SC)
   0.01 1 2 Diacylglycerol yeast specific + CDPcholine -> CMP + H+ + 0.01 Phosphatidylcholine yeast specific  (cytosol)
   Genes: CPT1 or EPT1

11. Ethanolaminephosphotransferase  yeast specific (ETHAPT_SC)
   0.01 1 2 Diacylglycerol yeast specific + CDPethanolamine <-> CMP + H+ + 0.01 Phosphatidylethanolamine yeast specific  (cytosol)
   Genes: EPT1

12. Phosphatidylethanolamine N methyltransferase  yeast specific (PETOHM_SC)
   S-Adenosyl-L-methionine + 0.01 Phosphatidylethanolamine yeast specific -> S-Adenosyl-L-homocysteine + H+ + 0.01 Phosphatidyl N methylethanolamine yeast specific  (cytosol)
   Genes: CHO2

13. Methylene fatty acyl phospholipid synthase  yeast specific (MFAPS_SC)
   S-Adenosyl-L-methionine + 0.01 Phosphatidyl N methylethanolamine yeast specific -> S-Adenosyl-L-homocysteine + H+ + 0.01 Phosphatidyl N dimethylethanolamine  (cytosol)
   Genes: OPI3

14. Phosphatidyl N methylethanolamine N methyltransferase  yeast specific (PMETM_SC)
   S-Adenosyl-L-methionine + 0.01 Phosphatidyl N dimethylethanolamine -> S-Adenosyl-L-homocysteine + H+ + 0.01 Phosphatidylcholine yeast specific  (cytosol)
   Genes: OPI3

15. CDP Diacylglycerol synthetase  yeast specific (DASYN_SC)
   CTP + H+ + 0.01 Phosphatidate yeast specific <-> 0.01 CDPdiacylglycerol yeast specific + Diphosphate  (cytosol)
   Genes: CDS1

16. Phosphatidylinositol synthase  yeast specific (PINOS_SC)
   0.01 CDPdiacylglycerol yeast specific + Myo-Inositol -> CMP + H+ + 0.01 Phosphatidyl 1D myo inositol yeast specific  (cytosol)
   Genes: PIS1

17. 1 phosphatidylinositol 3 kinase  yeast specific (PIN3K_SC)
   ATP + 0.01 Phosphatidyl 1D myo inositol yeast specific -> ADP + H+ + 0.01 Phosphatidyl 1D myo 3 inositol yeast specific  (cytosol)
   Genes: TOR2 or VPS34 or TOR1

18. Phosphatidylinositol 3 phosphate 4 kinase  yeast specific (PI3P4K_SC)
   ATP + 0.01 Phosphatidyl 1D myo 3 inositol yeast specific -> ADP + H+ + 0.01 Phosphatidyl 1D myo inositol 3 4 bisphosphate yeast specific  (cytosol)

19. Phosphatidylinositol 3 phosphate 5 kinase  yeast specfic (PI3P5K_SC)
   ATP + 0.01 Phosphatidyl 1D myo 3 inositol yeast specific -> ADP + H+ + 0.01 1 Phosphatidyl D myo inositol 3 5 bisphosphate yeast specific  (cytosol)
   Genes: FAB1

20. 1 phosphatidylinositol 3 5 bisphosphate 5 phosphatase  yeast specific (PI35BP5P_SC)
   H2O + 0.01 1 Phosphatidyl D myo inositol 3 5 bisphosphate yeast specific -> Phosphate + 0.01 Phosphatidyl 1D myo 3 inositol yeast specific  (cytosol)
   Genes: INP52 or INP53 or SAC1

21. Phosphatidylinositol 4 kinase  yeast specific (PIN4K_SC)
   ATP + 0.01 Phosphatidyl 1D myo inositol yeast specific -> ADP + H+ + 0.01 Phosphatidyl 1D myo 4 inositol yeast specific  (cytosol)
   Genes: PIK1 or STT4

22. Phosphatidylinositol 4 phosphate 5 kinase  yeast specfic (PI4P5K_SC)
   ATP + 0.01 Phosphatidyl 1D myo 4 inositol yeast specific -> ADP + H+ + 0.01 1 Phosphatidyl D myo inositol 4 5 bisphosphate yeast specific  (cytosol)
   Genes: MSS4

23. 1 phosphatidylinositol 4 5 bisphosphate 5 phosphatase  yeast specific (PI45BP5P_SC)
   H2O + 0.01 1 Phosphatidyl D myo inositol 4 5 bisphosphate yeast specific -> Phosphate + 0.01 Phosphatidyl 1D myo 4 inositol yeast specific  (cytosol)
   Genes: INP52 or INP53 or INP54 or INP51

24. 1 phosphatidylinositol 4 5 bisphosphate phosphodiesterase  yeast specific (PI45BPP_SC)
   H2O + 0.01 1 Phosphatidyl D myo inositol 4 5 bisphosphate yeast specific -> 0.01 1 2 Diacylglycerol yeast specific + H+ + 1D myo Inositol 1 4 5 trisphosphate  (cytosol)
   Genes: PLC1

25. Phosphatidylserine synthase  yeast specific (PSERS_SC)
   0.01 CDPdiacylglycerol yeast specific + L-Serine <-> CMP + H+ + 0.01 Phosphatidylserine yeast specific  (cytosol)
   Genes: CHO1

26. Phosphatidate kinase  yeast specific (PAK_SC)
   ATP + 0.01 Phosphatidate yeast specific -> ADP + 0.01 Diacylglycerol pyrophosphate yeast specific  (cytosol)

27. Lipid phosphate phosphatase  yeast specific (LPP_SC)
   0.01 Diacylglycerol pyrophosphate yeast specific + H2O -> H+ + 0.01 Phosphatidate yeast specific + Phosphate  (cytosol)
   Genes: DPP1 or LPP1

28. Glycerol 3 phosphate acyltransferase  glycerone phosphate   yeast specific (GAT2_SC)
   0.02 Decanoyl-CoA (n-C10:0CoA) + 0.06 Dodecanoyl-CoA (n-C12:0CoA) + Dihydroxyacetone phosphate + 0.17 Hexadecenoyl-CoA (n-C16:1CoA) + 0.09 Octadecynoyl CoA n C182CoA + 0.24 Octadecenoyl-CoA (n-C18:1CoA) + 0.27 Palmitoyl-CoA (n-C16:0CoA) + 0.05 Stearoyl-CoA (n-C18:0CoA) + 0.1 Tetradecanoyl-CoA (n-C14:0CoA) -> 0.01 1 Acyl glycerone 3 phosphate yeast specific + CoA  (cytosol)
   Genes: GPT2 or SCT1

29. Acyldihydroxyacetonephosphate reductase  yeast specific (ADHAPR_SC)
   0.01 1 Acyl glycerone 3 phosphate yeast specific + H+ + NADPH -> 0.01 1 Acyl sn glycerol 3 phosphate + NADP+  (cytosol)
   Genes: AYR1

30. Lyso phosphatidylcholine acyltransferase acyltransferase  yeast specific (LPCAT_SC)
   0.01 1 Acyl sn glycerol 3 phosphocholine yeast specific + 0.02 Decanoyl-CoA (n-C10:0CoA) + 0.06 Dodecanoyl-CoA (n-C12:0CoA) + 0.17 Hexadecenoyl-CoA (n-C16:1CoA) + 0.09 Octadecynoyl CoA n C182CoA + 0.24 Octadecenoyl-CoA (n-C18:1CoA) + 0.27 Palmitoyl-CoA (n-C16:0CoA) + 0.05 Stearoyl-CoA (n-C18:0CoA) + 0.1 Tetradecanoyl-CoA (n-C14:0CoA) -> CoA + 0.01 Phosphatidylcholine yeast specific  (cytosol)
   Genes: TAZ1

31. Inositol 1 3 4 5 6 pentakisphosphate 2 kinase  nuclear (MI13456PKn)
   ATP + 1D myo Inositol 1 3 4 5 6 pentakisphosphate -> ADP + H+ + Myo-Inositol hexakisphosphate  (nucleus)
   Genes: IPK1

32. Phosphatidylinositol 4 kinase  nuclear  yeast specifc (PIN4Kn_SC)
   ATP + 0.01 Phosphatidyl 1D myo inositol yeast specific -> ADP + H+ + 0.01 Phosphatidyl 1D myo 4 inositol yeast specific  (nucleus)
   Genes: PIK1

33. Phosphatidylserine decarboxylase  yeast specific  Golgi (PSERDg_SC)
   H+ + 0.01 Phosphatidylserine yeast specific -> CO2 + 0.01 Phosphatidylethanolamine yeast specific  (golgi apparatus)
   Genes: PSD2

34. Phosphatidylserine decarboxylase  yeast specific  vacuolar (PSERDv_SC)
   H+ + 0.01 Phosphatidylserine yeast specific -> CO2 + 0.01 Phosphatidylethanolamine yeast specific  (vacuole)
   Genes: PSD2

Genes: AYR1, SLC1, PGS1, CRD1, CPT1, EPT1, LPP1, DPP1, CDS1, GPT2, SCT1, TAZ1, OPI3, IPK1, CHO2, INP52, INP53, SAC1, FAB1, INP54, INP51, PLC1, MSS4, TOR2, VPS34, TOR1, PIK1, STT4, PIS1, PSD2, PSD1, CHO1